One subsystem of Published model iJN678, a genome-scale metabolic model of Synechocystis sp. PCC 6803: 3 reactions and 3 genes.
The model file names no subsystems; reactions are grouped by the subsystem or pathway that their identifiers have in BiGG, VMH, KEGG or MetaCyc, so a group may be only a fragment of its pathway.

reaction | equation | compartment | EC | gene rule | PMID
malic enzyme (NAD) | L-Malate + Nicotinamide adenine dinucleotide phosphate → CO2 + Nicotinamide adenine dinucleotide phosphate - reduced + Pyruvate | cytosplasm | 1.1.1.38, 1.1.1.39 | slr0721 | -
inorganic diphosphatase | H2O + Diphosphate → H+ + 2 Phosphate | cytosplasm | 3.6.1.1 | slr1622 | -
phosphoenolpyruvate carboxylase | CO2 + H2O + Phosphoenolpyruvate → H+ + Oxaloacetate + Phosphate | cytosplasm | 4.1.1.31 | sll0920 | -

Genes: slr0721, slr1622, sll0920

Subsystem: Anaplerotic Reactions